Organism: Mus musculus
Category: Metabolite Pathway / Metabolic

Summary:
A triglyceride (TG, triacylglycerol, TAG, or triacylglyceride) is an ester derived from glycerol and three fatty acids. Triglycerides are the main constituents of body fat in humans and other animals, as well as vegetable fat. They are also present in the blood to enable the bidirectional transference of adipose fat and blood glucose from the liver, and are a major component of human skin oils. (Wikipedia) De novo biosynthesis of triglycerides is also known as the phosphatidic acid pathway, and it is mainly associated with the liver and adipose tissue. All membrane-localized enzymes are coloured dark green in the image. First, dihydroxyacetone phosphate (or glycerone phosphate) from glycolysis is used by the cytosolic enzyme glycerol-3-phosphate dehydrogenase [NAD(+)] to synthesize sn-glycerol 3-phosphate. Second, the mitochondrial outer membrane enzyme glycerol-3-phosphate acyltransferase esterifies an acyl-group to the sn-1 position of sn-glycerol 3-phosphate to form 1-acyl-sn-glycerol 3-phosphate (lysophosphatidic acid or LPA). The next three steps are localized to the endoplasmic reticulum membrane. The enzyme 1-acyl-sn-glycerol-3-phosphate acyltransferase converts LPA into phosphatidic acid (1,2-diacyl-sn-glycerol 3-phosphate) by esterifying an acyl-group to the sn-2 position of the glycerol backbone. Next, magnesium-dependent phosphatidate phosphatase catalyzes the conversion of phosphatidic acid into diacylglycerol. Last, the enzyme diacylglycerol O-acyltransferase synthesizes triacylglycerol from diacylglycerol and a fatty acyl-CoA.

Reactions among these elements:
1. Dihydroxyacetone phosphate + NADH => Glycerol 3-phosphate + NAD; catalysed by Glycerol-3-phosphate dehydrogenase [NAD(+)], cytoplasmic (Gpd1)
2. Docosanoyl-CoA + Glycerol 3-phosphate => Coenzyme A + LysoPA(22:0/0:0); catalysed by Glycerol-3-phosphate acyltransferase (Gpam)
3. LysoPA(22:0/0:0) + Pentadecanoyl-CoA => Coenzyme A + PA(22:0/15:0); catalysed by 1-Acyl-sn-glycerol-3-phosphate acyltransferase (Agpat2)
4. PA(22:0/15:0) + Water => DG(22:0/15:0/0:0) + Phosphate; catalysed by Phosphatidate phosphatase (Lpin1)
5. DG(22:0/15:0/0:0) + Eicosadienoyl-CoA => TG(22:0/15:0/20:2(11Z,14Z)) + Coenzyme A; catalysed by Diacylglycerol O-acyltransferase

Proteins:
Glycerol-3-phosphate dehydrogenase [NAD(+)], cytoplasmic (Gpd1, P13707); Glycerol-3-phosphate dehydrogenase [NAD(+)], cytoplasmic (Gpd1, Q5DTS5); Glycerol-3-phosphate acyltransferase; 1-acyl-sn-glycerol-3-phosphate acyltransferase

Genes in the diagram:
Gpam, Agpat1, Lpin1, Dgat1

Metabolites:
Coenzyme A; DG(22:0/15:0/0:0); Dihydroxyacetone phosphate; Docosanoyl-CoA; Eicosadienoyl-CoA; Glycerol 3-phosphate; Hydrogen Ion; LysoPA(22:0/0:0); NAD; NADH; PA(22:0/15:0); Pentadecanoyl-CoA; Phosphate; TG(22:0/15:0/20:2(11Z,14Z)); Water

References:
PMID 3027100, PMID 3755721, PMID 3015943, PMID 1721057, PMID 16682971, PMID 16141072, PMID 9299423, PMID 14656967, PMID 15367102, PMID 11792863, PMID 11138012, PMID 9789033

Pathway: De Novo Triacylglycerol Biosynthesis TG(22:0/15:0/20:2(11Z,14Z)) (SMP0142051)